A KEGG organism pathway
Organism: Actinoalloteichus hoggarensis (Prokaryotes > Bacteria > Actinomycetota > Actinoalloteichus) (part 2 of 2)
The steps and any description are KEGG's general ones. This genome's genes are matched to them by orthology.

[Further reactions]
  Dehydro coenzyme F420-0 <=> Coenzyme F420-0. Coenzyme F420-0 + FMN <=> Dehydro coenzyme F420-0 + Reduced FMN (R12720, EC 1.3.8.17). Catalysed by dehydro coenzyme F420 reductase / coenzyme F420-0:L-glutamate ligase / coenzyme F420-1:gamma-L-glutamate ligase: fbiB.
  Pyruvate <=> Acetyl-CoA. Pyruvate + CoA + NAD+ <=> Acetyl-CoA + CO2 + NADH + H+ (R00209, EC 1.2.1.104). Catalysed by pyruvate dehydrogenase E1 component subunit alpha: acoA (AHOG_11250); pyruvate dehydrogenase E1 component subunit beta: bfmBAB (AHOG_11245); pyruvate dehydrogenase E1 component: aceE (AHOG_23280); dihydrolipoyl dehydrogenase: lpdC (AHOG_05855), lpd (AHOG_23000); pyruvate dehydrogenase E2 component (dihydrolipoyllysine-residue acetyltransferase): pdhC1 (AHOG_11240), dlaT (AHOG_23005).
  Succinate semialdehyde <=> Succinate. Succinate semialdehyde + NAD+ + H2O <=> Succinate + NADH + H+ (R00713, EC 1.2.1.16). Catalysed by succinate-semialdehyde dehydrogenase / glutarate-semialdehyde dehydrogenase: gabD2.
  Succinate semialdehyde <=> Succinate. Succinate semialdehyde + NADP+ + H2O <=> Succinate + NADPH + H+ (R00714, EC 1.2.1.16, 1.2.1.79). Catalysed by succinate-semialdehyde dehydrogenase / glutarate-semialdehyde dehydrogenase: gabD2.
  (S)-3-Hydroxybutanoyl-CoA <=> Acetoacetyl-CoA. (S)-3-Hydroxybutanoyl-CoA + NADP+ <=> Acetoacetyl-CoA + NADPH + H+ (R01976, EC 1.1.1.157). Catalysed by 3-hydroxybutyryl-CoA dehydrogenase: paaH.
  Oxaloacetate <=> Phosphoenolpyruvate. GTP + Oxaloacetate <=> GDP + Phosphoenolpyruvate + CO2 (R00431, EC 4.1.1.32). Catalysed by phosphoenolpyruvate carboxykinase (GTP): pckG (AHOG_27535).
  Oxaloacetate <=> Phosphoenolpyruvate. ITP + Oxaloacetate <=> IDP + Phosphoenolpyruvate + CO2 (R00726, EC 4.1.1.32). Catalysed by phosphoenolpyruvate carboxykinase (GTP): pckG.
  L-Glutamate <=> L-Glutamine. 2 L-Glutamate + NADP+ <=> L-Glutamine + 2-Oxoglutarate + NADPH + H+ (R00114, EC 1.4.1.13). Catalysed by glutamate synthase (NADPH) large chain: gltB2; glutamate synthase (NADPH) small chain: gltB1.
  L-Glutamate <=> 2-Oxoglutarate. L-Glutamate + NAD+ + H2O <=> 2-Oxoglutarate + Ammonia + NADH + H+ (R00243, EC 1.4.1.2, 1.4.1.3). Catalysed by glutamate dehydrogenase (NAD(P)+): gluD; glutamate dehydrogenase: gdh (AHOG_07365).
  2-Oxoglutarate <=> Succinyl-CoA. 2-Oxoglutarate + CoA + NAD+ <=> Succinyl-CoA + CO2 + NADH + H+ (R08549, EC 1.2.1.105). Catalysed by dihydrolipoyl dehydrogenase: lpdC, lpd; multifunctional 2-oxoglutarate metabolism enzyme: kgd (AHOG_24145).
  L-Glutamate <=> 4-Aminobutanoate. L-Glutamate <=> 4-Aminobutanoate + CO2 (R00261, EC 4.1.1.15). Catalysed by glutamate decarboxylase: gadB (AHOG_13445).
  4-Aminobutanoate <=> Succinate semialdehyde. 4-Aminobutanoate + 2-Oxoglutarate <=> Succinate semialdehyde + L-Glutamate (R01648, EC 2.6.1.19). Catalysed by 4-aminobutyrate aminotransferase: davT (AHOG_10975).
  L-Glutamate <=> L-Glutamyl-tRNA(Glu). tRNA(Glu) + L-Glutamate + ATP <=> L-Glutamyl-tRNA(Glu) + Diphosphate + AMP (R05578, EC 6.1.1.17). Catalysed by glutamyl-tRNA synthetase: gltX (AHOG_23770).
  L-Glutamyl-tRNA(Glu) <=> (S)-4-Amino-5-oxopentanoate. L-Glutamyl-tRNA(Glu) + NADPH + H+ <=> (S)-4-Amino-5-oxopentanoate + tRNA(Glu) + NADP+ (R04109, EC 1.2.1.70). Catalysed by glutamyl-tRNA reductase: hemA (AHOG_02270).
  (S)-4-Amino-5-oxopentanoate <=> 5-Aminolevulinate. 5-Aminolevulinate <=> (S)-4-Amino-5-oxopentanoate (R02272, EC 5.4.3.8). Catalysed by glutamate-1-semialdehyde 2,1-aminomutase: hemL2 (AHOG_02315), kanB (AHOG_05370), kat (AHOG_26530).
  5-Aminolevulinate <=> Porphobilinogen. 2 5-Aminolevulinate <=> Porphobilinogen + 2 H2O (R00036, EC 4.2.1.24). Catalysed by porphobilinogen synthase: hemB (AHOG_02285).
  Porphobilinogen <=> Hydroxymethylbilane. 4 Porphobilinogen + H2O <=> Hydroxymethylbilane + 4 Ammonia (R00084, EC 2.5.1.61). Catalysed by hydroxymethylbilane synthase: hemC (AHOG_02275).
  Hydroxymethylbilane <=> Uroporphyrinogen III. Hydroxymethylbilane <=> Uroporphyrinogen III + H2O (R03165, EC 4.2.1.75). Catalysed by uroporphyrinogen-III synthase: AHOG_04615, AHOG_08780; uroporphyrinogen III methyltransferase / synthase: cysG1 (AHOG_02280).
  Uroporphyrinogen III <=> Precorrin 2. 2 S-Adenosyl-L-methionine + Uroporphyrinogen III <=> 2 S-Adenosyl-L-homocysteine + Precorrin 2 (R03194, EC 2.1.1.107). Catalysed by uroporphyrin-III C-methyltransferase / precorrin-2 dehydrogenase / sirohydrochlorin ferrochelatase: cysG2 (AHOG_08615); uroporphyrinogen III methyltransferase / synthase: cysG1.
  Precorrin 2 <=> Sirohydrochlorin. Precorrin 2 + NAD+ <=> Sirohydrochlorin + NADH + H+ (R03947, EC 1.3.1.76). Catalysed by uroporphyrin-III C-methyltransferase / precorrin-2 dehydrogenase / sirohydrochlorin ferrochelatase: cysG2.
  Isocitrate <=> Glyoxylate. Isocitrate <=> Succinate + Glyoxylate (R00479, EC 4.1.3.1). Catalysed by isocitrate/methylisocitrate lyase: icl (AHOG_04105).
  3-Phospho-D-glycerate <=> 3-Phosphonooxypyruvate. 3-Phospho-D-glycerate + NAD+ <=> 3-Phosphonooxypyruvate + NADH + H+ (R01513, EC 1.1.1.95). Catalysed by D-3-phosphoglycerate dehydrogenase / 2-oxoglutarate reductase: slcC (AHOG_05290), serA4 (AHOG_23820).
  D-Fructose 6-phosphate <=> D-Erythrose 4-phosphate. D-Fructose 6-phosphate + Orthophosphate <=> Acetyl phosphate + D-Erythrose 4-phosphate + H2O (R00761, EC 4.1.2.22). Catalysed by xylulose-5-phosphate/fructose-6-phosphate phosphoketolase: xpkA (AHOG_07520).
  D-Fructose 6-phosphate <=> D-Fructose 1,6-bisphosphate. Diphosphate + D-Fructose 6-phosphate <=> Orthophosphate + D-Fructose 1,6-bisphosphate (R00764, EC 2.7.1.90). Catalysed by ATP-dependent phosphofructokinase / diphosphate-dependent phosphofructokinase: pfp.
  D-Ribose 5-phosphate <=> 5-Phospho-alpha-D-ribose 1-diphosphate. ATP + D-Ribose 5-phosphate <=> AMP + 5-Phospho-alpha-D-ribose 1-diphosphate (R01049, EC 2.7.6.1). Catalysed by ribose-phosphate pyrophosphokinase: prs (AHOG_03480).
  Hydrogen sulfide + O-Acetyl-L-serine <=> Acetate + L-Cysteine. O-Acetyl-L-serine + Hydrogen sulfide <=> L-Cysteine + Acetate (R00897, EC 2.5.1.47). Catalysed by cysteine synthase: sbnA (AHOG_02400).
  L-Serine <=> 5,10-Methylenetetrahydromethanopterin. L-Serine + 5,6,7,8-Tetrahydromethanopterin <=> 5,10-Methylenetetrahydromethanopterin + Glycine + H2O (R09099, EC 2.1.2.1). Catalysed by glycine hydroxymethyltransferase: glyA.
  2-Phospho-D-glycerate <=> 3-Phospho-D-glycerate (R01518, EC 5.4.2.11). Catalysed by 2,3-bisphosphoglycerate-dependent phosphoglycerate mutase: gpmA (AHOG_02180), AHOG_09105.
  alpha-D-Glucose 6-phosphate <=> beta-D-Fructose 6-phosphate (R02740, EC 5.3.1.9). Catalysed by glucose-6-phosphate isomerase: pgi.
  Homogentisate <=> 4-Maleylacetoacetate. Homogentisate + Oxygen <=> 4-Maleylacetoacetate (R02519, EC 1.13.11.5). Catalysed by homogentisate 1,2-dioxygenase: hmgA (AHOG_00515).
  Maleylpyruvate <=> 3-Fumarylpyruvate (R03868, EC 5.2.1.4). Catalysed by maleylpyruvate isomerase: AHOG_19165.
  Formate <=> CO2. Formate + NAD+ <=> H+ + CO2 + NADH (R00519, EC 1.17.1.9). Catalysed by formate dehydrogenase: AHOG_14995.
  Formaldehyde <=> Formate. Formaldehyde + NAD+ + H2O <=> Formate + NADH + H+ (R00604, EC 1.2.1.46). Catalysed by glutathione-independent formaldehyde dehydrogenase: fdhA (AHOG_16230).
  S-Formylglutathione <=> Formate. S-Formylglutathione + H2O <=> Formate + Glutathione (R00527, EC 3.1.2.12). Catalysed by S-formylglutathione hydrolase: fghA (AHOG_17100).
  D-Gluconic acid <=> 6-Phospho-D-gluconate. ATP + D-Gluconic acid <=> ADP + 6-Phospho-D-gluconate (R01737, EC 2.7.1.12). Catalysed by gluconokinase: gntK (AHOG_08255).
  L-Aspartate 4-semialdehyde <=> (2S,4S)-4-Hydroxy-2,3,4,5-tetrahydrodipicolinate. L-Aspartate 4-semialdehyde + Pyruvate <=> (2S,4S)-4-Hydroxy-2,3,4,5-tetrahydrodipicolinate + H2O (R10147, EC 4.3.3.7). Catalysed by 4-hydroxy-tetrahydrodipicolinate synthase: dapA1 (AHOG_08870), dapA2 (AHOG_09505).
  L-2,4-Diaminobutanoate <=> 1,3-Diaminopropane. L-2,4-Diaminobutanoate <=> 1,3-Diaminopropane + CO2 (R07650, EC 4.1.1.86). Catalysed by L-2,4-diaminobutyrate decarboxylase: ddc1 (AHOG_11340).
  Ectoine <=> 5-Hydroxyectoine. Ectoine + 2-Oxoglutarate + Oxygen <=> 5-Hydroxyectoine + Succinate + CO2 (R08050, EC 1.14.11.55). Catalysed by ectoine hydroxylase: AHOG_01800.
  3-Oxopimeloyl-CoA <=> Glutaryl-CoA. 3-Oxopimeloyl-CoA + CoA <=> Glutaryl-CoA + Acetyl-CoA (R05586, EC 2.3.1.16). Catalysed by acetyl-CoA acyltransferase: fadA2, fadA3.
  Ammonia <=> L-Glutamine. ATP + L-Glutamate + Ammonia <=> ADP + Orthophosphate + L-Glutamine (R00253, EC 6.3.1.2). Catalysed by glutamine synthetase: glnA1 (AHOG_23045), glnA2 (AHOG_23090).
  Allantoate <=> (S)-Ureidoglycine. Allantoate + H2O <=> (S)-Ureidoglycine + Ammonia + CO2 (R02423, EC 3.5.3.9). Catalysed by allantoate deiminase: AHOG_21915.
  O-Succinyl-L-homoserine + Hydrogen sulfide <=> L-Homocysteine + Succinate (R01288, EC 2.5.1.48). Catalysed by cystathionine gamma-synthase: metB (AHOG_03690).
  3-Oxoadipate <=> 2-Maleylacetate. 3-Oxoadipate + NAD+ <=> 2-Maleylacetate + NADH + H+ (R02988, EC 1.3.1.32). Catalysed by maleylacetate reductase: tfdF (AHOG_13655).
  3-Oxoadipate <=> 2-Maleylacetate. 3-Oxoadipate + NADP+ <=> 2-Maleylacetate + NADPH + H+ (R02989, EC 1.3.1.32). Catalysed by maleylacetate reductase: tfdF.
  Anthranilate <=> Anthraniloyl-CoA. ATP + Anthranilate + CoA <=> AMP + Diphosphate + Anthraniloyl-CoA (R00982, EC 6.2.1.32). Catalysed by 2-aminobenzoate-CoA ligase: bclA (AHOG_16420).
  Thiosulfate <=> Sulfite. Thiosulfate + Cyanide ion <=> Sulfite + Thiocyanate (R01931, EC 2.8.1.1). Catalysed by thiosulfate/3-mercaptopyruvate sulfurtransferase: sseA (AHOG_08205), cysA2 (AHOG_26915).
  D-Glucose 1-phosphate <=> UDP-glucose. UTP + D-Glucose 1-phosphate <=> Diphosphate + UDP-glucose (R00289, EC 2.7.7.9). Catalysed by UTP--glucose-1-phosphate uridylyltransferase: gtaB1 (AHOG_02050), gtaB2 (AHOG_03115).
  UDP-glucose <=> UDP-glucuronate. UDP-glucose + H2O + 2 NAD+ <=> UDP-glucuronate + 2 NADH + 2 H+ (R00286, EC 1.1.1.22). Catalysed by UDPglucose 6-dehydrogenase: tuaD (AHOG_09780).
  O-Phospho-L-serine <=> L-Serine. O-Phospho-L-serine + H2O <=> L-Serine + Orthophosphate (R00582, EC 3.1.3.3). Catalysed by phosphoserine phosphatase: serB2 (AHOG_05885).
  Ethanol <=> Acetaldehyde. Ethanol + NADP+ <=> Acetaldehyde + NADPH + H+ (R00746, EC 1.1.1.2). Catalysed by alcohol dehydrogenase (NADP+): adhC2 (AHOG_23255).
  D-Fructose 1-phosphate <=> Glycerone phosphate. D-Fructose 1-phosphate <=> Glycerone phosphate + D-Glyceraldehyde (R02568, EC 4.1.2.13). Catalysed by fructose-bisphosphate aldolase, class II: fbaA, fba.
  alpha-D-Glucose <=> beta-D-Glucose (R01602, EC 5.1.3.3). Catalysed by aldose 1-epimerase: galM (AHOG_26045).
  beta-D-Glucose <=> beta-D-Glucose 6-phosphate. ATP + beta-D-Glucose <=> ADP + beta-D-Glucose 6-phosphate (R01600, EC 2.7.1.2). Catalysed by glucokinase: glkA1 (AHOG_08360), glkA2 (AHOG_22810), nagC5 (AHOG_27370).
  beta-D-Glucose <=> beta-D-Glucose 6-phosphate. Polyphosphate + beta-D-Glucose <=> Polyphosphate + beta-D-Glucose 6-phosphate (R02187, EC 2.7.1.63). Catalysed by polyphosphate glucokinase: ppgK (AHOG_07910).
  alpha-D-Glucose <=> alpha-D-Glucose 6-phosphate. ATP + alpha-D-Glucose <=> ADP + alpha-D-Glucose 6-phosphate (R01786, EC 2.7.1.2). Catalysed by glucokinase: glkA1, glkA2, nagC5.
  alpha-D-Glucose <=> alpha-D-Glucose 6-phosphate. Polyphosphate + alpha-D-Glucose <=> Polyphosphate + alpha-D-Glucose 6-phosphate (R02189, EC 2.7.1.63). Catalysed by polyphosphate glucokinase: ppgK.
  Butanoyl-CoA <=> Crotonoyl-CoA. Butanoyl-CoA + NADP+ <=> Crotonoyl-CoA + NADPH + H+ (R09738, EC 1.3.1.86). Catalysed by crotonyl-CoA reductase: ccr (AHOG_15470).
  Benzoyl phosphate <=> Benzoate. Benzoyl phosphate + H2O <=> Benzoate + Orthophosphate (R01421, EC 3.6.1.7). Catalysed by acylphosphatase: acyP (AHOG_23450).
  Cholesterol <=> Cholest-4-en-3-one. Cholesterol + Oxygen <=> Cholest-4-en-3-one + Hydrogen peroxide (R01459, EC 1.1.3.6). Catalysed by cholesterol oxidase: choD (AHOG_10280).
  Pyridoxine <=> Pyridoxal. Pyridoxine + NADP+ <=> Pyridoxal + NADPH + H+ (R01708, EC 1.1.1.65). Catalysed by pyridoxine 4-dehydrogenase: ydbC2 (AHOG_04965), ydbC3 (AHOG_16315).
  Pyridoxamine <=> Pyridoxal. Pyridoxamine + H2O + Oxygen <=> Pyridoxal + Ammonia + Hydrogen peroxide (R01710, EC 1.4.3.5). Catalysed by pyridoxamine 5'-phosphate oxidase: pdxH (AHOG_26060).
  Pyridoxine <=> Pyridoxal. Pyridoxine + Oxygen <=> Pyridoxal + Hydrogen peroxide (R01711, EC 1.4.3.5). Catalysed by pyridoxamine 5'-phosphate oxidase: pdxH.
  L-Homoserine <=> O-Phospho-L-homoserine. ATP + L-Homoserine <=> ADP + O-Phospho-L-homoserine (R01771, EC 2.7.1.39). Catalysed by homoserine kinase: thrB (AHOG_06700).
  O-Phospho-L-homoserine <=> L-Threonine. O-Phospho-L-homoserine + H2O <=> L-Threonine + Orthophosphate (R01466, EC 4.2.3.1). Catalysed by threonine synthase: thrC1 (AHOG_06695), thrC2 (AHOG_07770).
  L-Threonine <=> Glycine. L-Threonine <=> Glycine + Acetaldehyde (R00751, EC 4.1.2.48). Catalysed by threonine aldolase: ltaE (AHOG_27100).
  L-Homoserine <=> L-Aspartate 4-semialdehyde. L-Homoserine + NAD+ <=> L-Aspartate 4-semialdehyde + NADH + H+ (R01773, EC 1.1.1.3). Catalysed by homoserine dehydrogenase: hom (AHOG_06690).
  L-Homoserine <=> L-Aspartate 4-semialdehyde. L-Homoserine + NADP+ <=> L-Aspartate 4-semialdehyde + NADPH + H+ (R01775, EC 1.1.1.3). Catalysed by homoserine dehydrogenase: hom.
  L-Homoserine <=> O-Succinyl-L-homoserine. Succinyl-CoA + L-Homoserine <=> CoA + O-Succinyl-L-homoserine (R01777, EC 2.3.1.46). Catalysed by homoserine O-acetyltransferase/O-succinyltransferase: metX (AHOG_21055).
  3-Hydroxy-9,10-secoandrosta-1,3,5(10)-triene-9,17-dione <=> 3,4-Dihydroxy-9,10-secoandrosta-1,3,5(10)-triene-9,17-dione. 3-Hydroxy-9,10-secoandrosta-1,3,5(10)-triene-9,17-dione + Reduced FMN + Oxygen <=> 3,4-Dihydroxy-9,10-secoandrosta-1,3,5(10)-triene-9,17-dione + FMN + H2O (R09819, EC 1.14.14.12). Catalysed by 3-hydroxy-9,10-secoandrosta-1,3,5(10)-triene-9,17-dione monooxygenase: hsaA1 (AHOG_16455).
  Pectate <=> 4-(4-Deoxy-alpha-D-gluc-4-enuronosyl)-D-galacturonate. Pectate <=> 4-(4-Deoxy-alpha-D-gluc-4-enuronosyl)-D-galacturonate + Pectate (R02361, EC 4.2.2.2). Catalysed by pectate lyase: pel (AHOG_21740), pelA (AHOG_21745); pectate lyase: pelC (AHOG_21820).
  L-Rhamnose <=> L-Rhamnulose (R02437, EC 5.3.1.14). Catalysed by L-rhamnose isomerase / sugar isomerase: xylA1 (AHOG_21785).
  L-Rhamnulose <=> L-Rhamnulose 1-phosphate. ATP + L-Rhamnulose <=> ADP + L-Rhamnulose 1-phosphate (R03014, EC 2.7.1.5). Catalysed by rhamnulokinase: rhaB (AHOG_21770).
  N-Succinyl-LL-2,6-diaminoheptanedioate <=> LL-2,6-Diaminoheptanedioate. N-Succinyl-LL-2,6-diaminoheptanedioate + H2O <=> Succinate + LL-2,6-Diaminoheptanedioate (R02734, EC 3.5.1.18). Catalysed by succinyl-diaminopimelate desuccinylase: dapE1 (AHOG_04290).
  LL-2,6-Diaminoheptanedioate <=> meso-2,6-Diaminoheptanedioate (R02735, EC 5.1.1.7). Catalysed by diaminopimelate epimerase: dapF (AHOG_08090).
  meso-2,6-Diaminoheptanedioate <=> L-Lysine. meso-2,6-Diaminoheptanedioate <=> L-Lysine + CO2 (R00451, EC 4.1.1.20). Catalysed by diaminopimelate decarboxylase: lysA2 (AHOG_06685).
  D-Allose 6-phosphate <=> D-Allulose 6-phosphate (R09030, EC 5.3.1.6). Catalysed by ribose 5-phosphate isomerase B: rpiB, ywlF.
  3-Hydroxy-3-(4-methylpent-3-en-1-yl)glutaryl-CoA <=> 7-Methyl-3-oxo-6-octenoyl-CoA. 3-Hydroxy-3-(4-methylpent-3-en-1-yl)glutaryl-CoA <=> 7-Methyl-3-oxo-6-octenoyl-CoA + Acetate (R08090, EC 4.1.3.4). Catalysed by hydroxymethylglutaryl-CoA lyase: yngG (AHOG_24750).
  7-Methyl-3-oxo-6-octenoyl-CoA <=> 5-Methylhex-4-enoyl-CoA + Acetyl-CoA. 7-Methyl-3-oxo-6-octenoyl-CoA + CoA <=> 5-Methylhex-4-enoyl-CoA + Acetyl-CoA (R08091, EC 2.3.1.16). Catalysed by acetyl-CoA acyltransferase: fadA2, fadA3.
  (2E)-5-Methylhexa-2,4-dienoyl-CoA <=> 3-Hydroxy-5-methylhex-4-enoyl-CoA. (2E)-5-Methylhexa-2,4-dienoyl-CoA + H2O <=> 3-Hydroxy-5-methylhex-4-enoyl-CoA (R08093, EC 4.2.1.17). Catalysed by enoyl-CoA hydratase: AHOG_06140.
  5-Methyl-3-oxo-4-hexenoyl-CoA <=> 3-Methylcrotonyl-CoA. 5-Methyl-3-oxo-4-hexenoyl-CoA + CoA <=> 3-Methylcrotonyl-CoA + Acetyl-CoA (R08095, EC 2.3.1.16). Catalysed by acetyl-CoA acyltransferase: fadA2, fadA3.
  2-Chloromaleylacetate <=> 2-Maleylacetate. 2-Chloromaleylacetate + NADH <=> 2-Maleylacetate + NAD+ + Cl- (R05355, EC 1.3.1.32). Catalysed by maleylacetate reductase: tfdF.
  O-Phospho-L-serine <=> 3-Phosphonooxypyruvate. O-Phospho-L-serine + 2-Oxoglutarate <=> 3-Phosphonooxypyruvate + L-Glutamate (R04173, EC 2.6.1.52). Catalysed by phosphoserine aminotransferase: serC (AHOG_26065).
  2,3,4,5-Tetrahydrodipicolinate <=> (2S,4S)-4-Hydroxy-2,3,4,5-tetrahydrodipicolinate. 2,3,4,5-Tetrahydrodipicolinate + NAD+ + H2O <=> (2S,4S)-4-Hydroxy-2,3,4,5-tetrahydrodipicolinate + NADH + H+ (R04198, EC 1.17.1.8). Catalysed by 4-hydroxy-tetrahydrodipicolinate reductase: dapB (AHOG_08825).
  2,3,4,5-Tetrahydrodipicolinate <=> (2S,4S)-4-Hydroxy-2,3,4,5-tetrahydrodipicolinate. 2,3,4,5-Tetrahydrodipicolinate + NADP+ + H2O <=> (2S,4S)-4-Hydroxy-2,3,4,5-tetrahydrodipicolinate + NADPH + H+ (R04199, EC 1.17.1.8). Catalysed by 4-hydroxy-tetrahydrodipicolinate reductase: dapB.
  Protoanemonin <=> cis-Acetylacrylate. Protoanemonin + H2O <=> cis-Acetylacrylate (R05510, EC 3.1.1.45). Catalysed by carboxymethylenebutenolidase: AHOG_00780.
  2-Bromomaleylacetate <=> 2-Maleylacetate. 2-Bromomaleylacetate + NADH + H+ <=> 2-Maleylacetate + NAD+ + Bromide (R07781, EC 1.3.1.32). Catalysed by maleylacetate reductase: tfdF.
  2,3,4,5-Tetrahydrodipicolinate <=> N-Succinyl-2-L-amino-6-oxoheptanedioate. Succinyl-CoA + 2,3,4,5-Tetrahydrodipicolinate + H2O <=> CoA + N-Succinyl-2-L-amino-6-oxoheptanedioate (R04365, EC 2.3.1.117). Catalysed by 2,3,4,5-tetrahydropyridine-2,6-dicarboxylate N-succinyltransferase: dapD (AHOG_04280).
  N-Succinyl-LL-2,6-diaminoheptanedioate <=> N-Succinyl-2-L-amino-6-oxoheptanedioate. N-Succinyl-LL-2,6-diaminoheptanedioate + 2-Oxoglutarate <=> N-Succinyl-2-L-amino-6-oxoheptanedioate + L-Glutamate (R04475, EC 2.6.1.17). Catalysed by acetylornithine/N-succinyldiaminopimelate aminotransferase: argD (AHOG_19075); N-succinyldiaminopimelate aminotransferase: dapC (AHOG_26400).
  cis-4-Carboxymethylenebut-2-en-4-olide <=> 2-Maleylacetate. cis-4-Carboxymethylenebut-2-en-4-olide + H2O <=> 2-Maleylacetate (R03893, EC 3.1.1.45). Catalysed by carboxymethylenebutenolidase: AHOG_00780.
  Chloroacetaldehyde <=> Chloroacetic acid. Chloroacetaldehyde + NAD+ + H2O <=> Chloroacetic acid + NADH + H+ (R05286, EC 1.2.1.3). Catalysed by aldehyde dehydrogenase (NAD+): ald1, puuC, aldA.
  Chloroacetic acid <=> Glycolate. Chloroacetic acid + H2O <=> Glycolate + Hydrochloric acid (R05287, EC 3.8.1.3). Catalysed by haloacetate dehalogenase: AHOG_24105.
  trans-3-Chloroallyl aldehyde <=> trans-3-Chloroacrylic acid. trans-3-Chloroallyl aldehyde + H2O <=> trans-3-Chloroacrylic acid + 2 H+ (R05237, EC 1.2.1.3). Catalysed by aldehyde dehydrogenase (NAD+): ald1, puuC, aldA.
  cis-3-Chloroallyl aldehyde <=> cis-3-Chloroacrylic acid. cis-3-Chloroallyl aldehyde + H2O <=> cis-3-Chloroacrylic acid + 2 H+ (R05238, EC 1.2.1.3). Catalysed by aldehyde dehydrogenase (NAD+): ald1, puuC, aldA.
  Benzoylacetyl-CoA <=> Benzoyl-CoA. Benzoylacetyl-CoA + CoA <=> Benzoyl-CoA + Acetyl-CoA (R05506, EC 2.3.1.16). Catalysed by acetyl-CoA acyltransferase: fadA2, fadA3.
  Phenylpropanoate <=> cis-3-(Carboxy-ethyl)-3,5-cyclo-hexadiene-1,2-diol. Phenylpropanoate + Oxygen + NADH + H+ <=> cis-3-(Carboxy-ethyl)-3,5-cyclo-hexadiene-1,2-diol + NAD+ (R06782, EC 1.14.12.19). Catalysed by 3-phenylpropionate/trans-cinnamate dioxygenase ferredoxin component: hcaC, andAb.
  cis-2-Chloro-4-carboxymethylenebut-2-en-1,4-olide <=> 2-Chloromaleylacetate. cis-2-Chloro-4-carboxymethylenebut-2-en-1,4-olide + H2O <=> 2-Chloromaleylacetate (R05511, EC 3.1.1.45). Catalysed by carboxymethylenebutenolidase: AHOG_00780.
  trans-4-Carboxymethylenebut-2-en-4-olide <=> 2-Maleylacetate. trans-4-Carboxymethylenebut-2-en-4-olide + H2O <=> 2-Maleylacetate (R06838, EC 3.1.1.45). Catalysed by carboxymethylenebutenolidase: AHOG_00780.
  D-Mannonate <=> 2-Dehydro-3-deoxy-D-gluconate. D-Mannonate <=> 2-Dehydro-3-deoxy-D-gluconate + H2O (R05606, EC 4.2.1.8). Catalysed by mannonate dehydratase: rspA (AHOG_16800).
  N-Cyclohexylformamide <=> Cyclohexyl isocyanide. N-Cyclohexylformamide <=> Cyclohexyl isocyanide + H2O (R05771, EC 4.2.1.103). Catalysed by cyclohexyl-isocyanide hydratase: inhA1 (AHOG_06350).
  2,5-Dichloro-carboxymethylenebut-2-en-4-olide <=> 2,5-Dichloro-4-oxohex-2-enedioate. 2,5-Dichloro-carboxymethylenebut-2-en-4-olide + H2O <=> 2,5-Dichloro-4-oxohex-2-enedioate (R06835, EC 3.1.1.45). Catalysed by carboxymethylenebutenolidase: AHOG_00780.
  2,5-Dichloro-4-oxohex-2-enedioate <=> 2-Chloro-3-oxoadipate. 2,5-Dichloro-4-oxohex-2-enedioate + 2 NADH + 2 H+ <=> 2-Chloro-3-oxoadipate + Hydrochloric acid + 2 NAD+ (R06848, EC 1.3.1.32). Catalysed by maleylacetate reductase: tfdF.
  Trinitrotoluene <=> 4-Hydroxylamino-2,6-dinitrotoluene. Trinitrotoluene + 2 NADPH + 2 H+ <=> 4-Hydroxylamino-2,6-dinitrotoluene + 2 NADP+ + H2O (R08014, EC 1.-.-.-). Catalysed by N-ethylmaleimide reductase: nemA (AHOG_16045).
  Trinitrotoluene <=> 4-Hydroxylamino-2,6-dinitrotoluene. Trinitrotoluene + 2 NADH + 2 H+ <=> 4-Hydroxylamino-2,6-dinitrotoluene + 2 NAD+ + H2O (R08017, EC 1.-.-.-). Catalysed by N-ethylmaleimide reductase: nemA.
  Trinitrotoluene <=> 2-Hydroxylamino-4,6-dinitrotoluene. Trinitrotoluene + 2 NADH + 2 H+ <=> 2-Hydroxylamino-4,6-dinitrotoluene + 2 NAD+ + H2O (R08042, EC 1.-.-.-). Catalysed by N-ethylmaleimide reductase: nemA.
  5-Fluoromuconolactone <=> 2-Maleylacetate. 5-Fluoromuconolactone + H2O <=> 2-Maleylacetate + Hydrofluoric acid (R08120, EC 3.1.1.45). Catalysed by carboxymethylenebutenolidase: AHOG_00780.
  4-Fluoromuconolactone <=> 2-Maleylacetate. 4-Fluoromuconolactone + H2O <=> 2-Maleylacetate + Hydrofluoric acid (R08121, EC 3.1.1.45). Catalysed by carboxymethylenebutenolidase: AHOG_00780.
  L-Fucose <=> L-Fucono-1,5-lactone. L-Fucose + NAD+ <=> L-Fucono-1,5-lactone + NADH + H+ (R08926, EC 1.1.1.122). Catalysed by D-threo-aldose 1-dehydrogenase: fdh (AHOG_11200).
  L-Fucono-1,5-lactone <=> L-Fuconate. L-Fucono-1,5-lactone + H2O <=> L-Fuconate (R10689, EC 3.1.1.120). Catalysed by L-fucono-1,5-lactonase: AHOG_11205.
  L-Fuconate <=> 2-Dehydro-3-deoxy-L-fuconate. L-Fuconate <=> 2-Dehydro-3-deoxy-L-fuconate + H2O (R03688, EC 4.2.1.68). Catalysed by L-fuconate dehydratase: AHOG_09570.
  2,3,5-Trichlorodienelactone <=> 2,3,5-Trichloromaleylacetate. 2,3,5-Trichlorodienelactone + H2O <=> 2,3,5-Trichloromaleylacetate (R09136, EC 3.1.1.45). Catalysed by carboxymethylenebutenolidase: AHOG_00780.
  2,3,5-Trichloromaleylacetate <=> 2,4-Dichloro-3-oxoadipate. 2,3,5-Trichloromaleylacetate + 2 NADH + 2 H+ <=> 2,4-Dichloro-3-oxoadipate + 2 NAD+ + Hydrochloric acid (R09137, EC 1.3.1.32). Catalysed by maleylacetate reductase: tfdF.
  2,3,5-Trichloromaleylacetate <=> 2,4-Dichloro-3-oxoadipate. 2,3,5-Trichloromaleylacetate + 2 NADPH + 2 H+ <=> 2,4-Dichloro-3-oxoadipate + 2 NADP+ + Hydrochloric acid (R09138, EC 1.3.1.32). Catalysed by maleylacetate reductase: tfdF.
  3-Chloro-2-methyldienelactone <=> 3-Chloro-2-methylmaleylacetate. 3-Chloro-2-methyldienelactone + H2O <=> 3-Chloro-2-methylmaleylacetate (R09220, EC 3.1.1.45). Catalysed by carboxymethylenebutenolidase: AHOG_00780.
  2-Chloro-5-methyl-cis-dienelactone <=> 2-Chloro-5-methylmaleylacetate. 2-Chloro-5-methyl-cis-dienelactone + H2O <=> 2-Chloro-5-methylmaleylacetate (R09222, EC 3.1.1.45). Catalysed by carboxymethylenebutenolidase: AHOG_00780.
  2-Chloro-5-methylmaleylacetate <=> 5-Methylmaleylacetate. 2-Chloro-5-methylmaleylacetate + NADH + H+ <=> 5-Methylmaleylacetate + NAD+ + Hydrochloric acid (R09223, EC 1.3.1.32). Catalysed by maleylacetate reductase: tfdF.
  5-Methylmaleylacetate <=> 2-Methyl-3-oxoadipate. 5-Methylmaleylacetate + NADH + H+ <=> 2-Methyl-3-oxoadipate + NAD+ (R09224, EC 1.3.1.32). Catalysed by maleylacetate reductase: tfdF.
  Methanesulfonic acid <=> Sulfite. Methanesulfonic acid + Reduced FMN + Oxygen <=> FMN + Sulfite + H2O + Formaldehyde (R10206, EC 1.14.14.34, 1.14.14.5). Catalysed by FMN reductase: azo1 (AHOG_01085), ssuE (AHOG_15875).
  3,24-Dioxocholest-4-en-26-oyl-CoA <=> 3-Oxochol-4-en-24-oyl-CoA. 3,24-Dioxocholest-4-en-26-oyl-CoA + CoA <=> 3-Oxochol-4-en-24-oyl-CoA + Propanoyl-CoA (R13467, EC 2.3.1.16). Catalysed by acetyl-CoA acyltransferase: fadA2, fadA3.
  3,22-Dioxochol-4-en-24-oyl-CoA <=> 3-Oxopregnene-20-carboxyl-CoA. 3,22-Dioxochol-4-en-24-oyl-CoA + CoA <=> 3-Oxopregnene-20-carboxyl-CoA + Acetyl-CoA (R13471, EC 2.3.1.16). Catalysed by acetyl-CoA acyltransferase: fadA2, fadA3.
  3-[(3aS,4S,5R,7aS)-5-Hydroxy-7a-methyl-1-oxooctahydro-1H-inden-4-yl]-3-oxopropanoyl-CoA <=> (3aS,4S,5R,7aS)-5-Hydroxy-7a-methyl-1-oxooctahydro-1H-indene-4-carboxyl-CoA + Acetyl-CoA. 3-[(3aS,4S,5R,7aS)-5-Hydroxy-7a-methyl-1-oxooctahydro-1H-inden-4-yl]-3-oxopropanoyl-CoA + CoA <=> (3aS,4S,5R,7aS)-5-Hydroxy-7a-methyl-1-oxooctahydro-1H-indene-4-carboxyl-CoA + Acetyl-CoA (R13479, EC 2.3.1.16). Catalysed by acetyl-CoA acyltransferase: fadA2, fadA3.
  9-Carboxy-6-methyl-3,7-dioxononanoyl-CoA <=> 7-Carboxy-4-methyl-5-oxoheptanoyl-CoA. 9-Carboxy-6-methyl-3,7-dioxononanoyl-CoA + CoA <=> 7-Carboxy-4-methyl-5-oxoheptanoyl-CoA + Acetyl-CoA (R13483, EC 2.3.1.16). Catalysed by acetyl-CoA acyltransferase: fadA2, fadA3.

[Other genes on the map]
  tdh2 (AHOG_18420): L-threonine 3-dehydrogenase [K22969; EC 1.1.1.47]
  AHOG_09680: Cupin domain protein [K26933; EC 4.2.99.25]

This pathway is Microbial metabolism in diverse environments - Actinoalloteichus hoggarensis.
KEGG pathway ahg01120

[Modules complete in this genome]
  Ectoine biosynthesis, aspartate => ectoine (M00033)
  Pentose phosphate pathway (Pentose phosphate cycle) (M00004)
  Pentose phosphate pathway, oxidative phase, glucose-6P => ribulose-5P (M00006)
  Pentose phosphate pathway, non-oxidative phase, fructose-6P => ribose-5P (M00007)
  Entner-Doudoroff pathway, glucose-6P => glyceraldehyde-3P + pyruvate (M00008)

[Related pathways]
  Glycolysis / Gluconeogenesis; Citrate cycle (TCA cycle); Pentose phosphate pathway; Fructose and mannose metabolism; Ascorbate and aldarate metabolism; Purine metabolism; Glycine, serine and threonine metabolism; Lysine biosynthesis; Lysine degradation; Tyrosine metabolism; Phenylalanine metabolism; Chlorocyclohexane and chlorobenzene degradation; Benzoate degradation; Fluorobenzoate degradation; Inositol phosphate metabolism; Pyruvate metabolism; Toluene degradation; Chloroalkane and chloroalkene degradation; Aminobenzoate degradation; Glyoxylate and dicarboxylate metabolism; Nitrotoluene degradation; Styrene degradation; Methane metabolism; Carbon fixation by Calvin cycle; Other carbon fixation pathways; Vitamin B6 metabolism; Nicotinate and nicotinamide metabolism; Pinene, camphor and geraniol degradation; Nitrogen metabolism; Sulfur metabolism; Caprolactam degradation; Steroid degradation
